Peptidoglycan biosynthesis in Lentilactobacillus parabuchneri
Subsystem of Lactobacillus parabuchneri strain FAM21835 (Tjmoutinho/Lactobacillus), a genome-scale metabolic model of Lentilactobacillus parabuchneri. It holds 7 reactions and 6 genes.
The model file names no subsystems; reactions are grouped by the subsystem or pathway that their identifiers have in BiGG, VMH, KEGG or MetaCyc, so a group may be only a fragment of its pathway.

1. UDP-N-acetylmuramoyl-L-alanyl-D-glutamate:L-lysine gamma-ligase (ADP-forming), EC 6.3.2.7
   ATP + L-Lysine + UDP-N-acetylmuramoyl-L-alanyl-D-glutamate ⇌ ADP + Phosphate + H+ + UDP-N-acetylmuramoyl-L-alanyl-D-glutamyl-L-lysine  (cytosol)
   Genes: 152331_._24_._peg_._2123

2. Undecaprenyl-diphosphate phosphohydrolase, EC 3.6.1.27
   H2O + Bactoprenyl diphosphate → Phosphate + 2 H+ + Undecaprenylphosphate  (cytosol)
   Genes: 152331_._24_._peg_._1324 or 152331_._24_._peg_._1325

3. UDPMurAc(oyl-L-Ala-D-gamma-Glu-L-Lys-D-Ala-D-Ala):undecaprenyl-phosphate phospho-N-acetylmuramoyl-pentapeptide-transferase, EC 2.7.8.13
   Undecaprenylphosphate + UDPMurAc(oyl-L-Ala-D-gamma-Glu-L-Lys-D-Ala-D-Ala) ⇌ UMP + MurAc(oyl-L-Ala-D-gamma-Glu-L-Lys-D-Ala-D-Ala)-diphospho- undecaprenol  (cytosol)
   Genes: 152331_._24_._peg_._191

4. UDP-N-acetylmuramoyl-L-alanyl-gamma-D-glutamyl-meso-2,6-diaminopimeloyl-D-alanyl-D-alanine:undecaprenyl-phosphate phospho-N-acetylmuramoyl-pentapeptide-transferase, EC 2.7.8.13
   Undecaprenylphosphate + UDP-N-acetylmuramoyl-L-alanyl-D-glutamyl-6-carboxy-L-lysyl-D-alanyl- D-alanine ⇌ UMP + Undecaprenyl-diphospho-N-acetylmuramoyl-L-alanyl-D-glutamyl-meso-2-6-diaminopimeloyl-D-alanyl-D-alanine  (cytosol)
   Genes: 152331_._24_._peg_._191

5. UDP-N-acetyl-D-glucosamine:undecaprenyl-diphospho-N-acetylmuramoyl-L-alanyl-gamma-D-glutamyl-meso-2,6-diaminopimeloyl-D-alanyl-D-alanine 4-beta-N-acetylglucosaminlytransferase, EC 2.4.1.227
   UDP-N-acetylglucosamine + Undecaprenyl-diphospho-N-acetylmuramoyl-L-alanyl-D-glutamyl-meso-2-6-diaminopimeloyl-D-alanyl-D-alanine ⇌ UDP + Undecaprenyl-diphospho-N-acetylmuramoyl--N-acetylglucosamine-L-ala-D-glu-meso-2-6-diaminopimeloyl-D-ala-D-ala  (cytosol)
   Genes: 152331_._24_._peg_._189

6. UDP-N-acetyl-D-glucosamine:N-acetyl-alpha-D-muramyl(oyl-L-Ala-gamma-D-Glu-L-Lys-D-Ala-D-Ala)-diphosphoundecaprenol 4-beta-N-acetylglucosaminlytransferase, EC 2.4.1.227
   UDP-N-acetylglucosamine + MurAc(oyl-L-Ala-D-gamma-Glu-L-Lys-D-Ala-D-Ala)-diphospho- undecaprenol ⇌ UDP + Undecaprenyl-diphospho-N-acetylmuramoyl-(N-acetylglucosamine)-L-alanyl-gamma-D-glutamyl-L-lysyl-D-alanyl-D-alanine  (cytosol)
   Genes: 152331_._24_._peg_._189

7. Undecaprenyl-diphospho-N-acetylmuramoyl-(N-acetylglucosamine)-L-alanyl-gamma-D-glutamyl-L-lysyl-D-alanyl-D-alanine:ammonia ligase (ADP-forming), EC 6.3.5.-
   ATP + NH3 + Undecaprenyl-diphospho-N-acetylmuramoyl-(N-acetylglucosamine)-L-alanyl-gamma-D-glutamyl-L-lysyl-D-alanyl-D-alanine → ADP + Phosphate + H+ + Undecaprenyl-diphospho-N-acetylmuramoyl-(N-acetylglucosamine)-L-alanyl-D-isoglutaminyl-L-lysyl-D-alanyl-D-alanine  (cytosol)
   Genes: 152331_._24_._peg_._2132